A KEGG organism pathway
Organism: Corynebacterium pseudotuberculosis 48252 (Prokaryotes > Bacteria > Actinomycetota > Corynebacterium)
The steps and any description are KEGG's general ones. This genome's genes are matched to them by orthology.

## Reactions
Succinate semialdehyde => Succinate. Succinate semialdehyde + NAD+ + H2O <=> Succinate + NADH + H+ (R00713, EC 1.2.1.16). Catalysed by succinate-semialdehyde dehydrogenase / glutarate-semialdehyde dehydrogenase: CPTA_00327, CPTA_01191.
Succinate semialdehyde => Succinate. Succinate semialdehyde + NADP+ + H2O <=> Succinate + NADPH + H+ (R00714, EC 1.2.1.16, 1.2.1.79). Catalysed by succinate-semialdehyde dehydrogenase / glutarate-semialdehyde dehydrogenase: CPTA_00327, CPTA_01191.
L-Glutamate <=> Ammonia + 2-Oxoglutarate. L-Glutamate + NADP+ + H2O <=> 2-Oxoglutarate + Ammonia + NADPH + H+ (R00248, EC 1.4.1.4). Catalysed by glutamate dehydrogenase (NADP+): CPTA_01923.
L-Glutamate => L-Glutamine. ATP + L-Glutamate + Ammonia <=> ADP + Orthophosphate + L-Glutamine (R00253, EC 6.3.1.2). Catalysed by glutamine synthetase: CPTA_02031, CPTA_02076.
L-Glutamine => Ammonia + L-Glutamate. L-Glutamine + H2O <=> L-Glutamate + Ammonia (R00256, EC 3.5.1.2, 6.3.5.5). Catalysed by carbamoyl-phosphate synthase large subunit: CPTA_01702; carbamoyl-phosphate synthase small subunit: CPTA_01703; phosphoribosylformylglycinamidine synthase subunit PurQ / glutaminase: CPTA_00109.
L-Glutamine => Carbamoyl phosphate. 2 ATP + L-Glutamine + HCO3- + H2O <=> 2 ADP + Orthophosphate + L-Glutamate + Carbamoyl phosphate (R00575, EC 6.3.5.5). Catalysed by carbamoyl-phosphate synthase large subunit: CPTA_01702; carbamoyl-phosphate synthase small subunit: CPTA_01703.
L-Glutamine => D-Glucosamine 6-phosphate. L-Glutamine + D-Fructose 6-phosphate <=> L-Glutamate + D-Glucosamine 6-phosphate (R00768, EC 2.6.1.16). Catalysed by glutamine---fructose-6-phosphate transaminase (isomerizing): CPTA_02101.
L-Glutamine => 5-Phosphoribosylamine. 5-Phosphoribosylamine + Diphosphate + L-Glutamate <=> L-Glutamine + 5-Phospho-alpha-D-ribose 1-diphosphate + H2O (R01072, EC 2.4.2.14). Catalysed by amidophosphoribosyltransferase: CPTA_00103.
L-Alanine <=> Pyruvate. L-Alanine + 2-Oxoglutarate <=> Pyruvate + L-Glutamate (R00258, EC 2.6.1.2). Catalysed by alanine-synthesizing transaminase: CPTA_00317.
Pyruvate => L-Alanine. L-Alanine + NAD+ + H2O <=> Pyruvate + Ammonia + NADH + H+ (R00396, EC 1.4.1.1). Catalysed by alanine dehydrogenase: CPTA_01922.
L-Asparagine => L-Aspartate. L-Asparagine + H2O <=> L-Aspartate + Ammonia (R00485, EC 3.5.1.1). Catalysed by L-asparaginase: CPTA_00903.
L-Aspartate => Fumarate. L-Aspartate <=> Fumarate + Ammonia (R00490, EC 4.3.1.1). Catalysed by aspartate ammonia-lyase: CPTA_01614.
L-Aspartate <=> L-Asparagine. ATP + L-Aspartate + L-Glutamine + H2O <=> AMP + Diphosphate + L-Asparagine + L-Glutamate (R00578, EC 6.3.5.4). Catalysed by asparagine synthase (glutamine-hydrolysing): CPTA_02013.
L-Aspartate => N6-(1,2-Dicarboxyethyl)-AMP. GTP + IMP + L-Aspartate <=> GDP + Orthophosphate + N6-(1,2-Dicarboxyethyl)-AMP (R01135, EC 6.3.4.4). Catalysed by adenylosuccinate synthase: CPTA_00232.
N6-(1,2-Dicarboxyethyl)-AMP => Fumarate. N6-(1,2-Dicarboxyethyl)-AMP <=> Fumarate + AMP (R01083, EC 4.3.2.2). Catalysed by adenylosuccinate lyase: CPTA_00115.
L-Aspartate => N-Carbamoyl-L-aspartate. Carbamoyl phosphate + L-Aspartate <=> Orthophosphate + N-Carbamoyl-L-aspartate (R01397, EC 2.1.3.2). Catalysed by aspartate carbamoyltransferase catalytic subunit: CPTA_01705.
L-Aspartate => N-(L-Arginino)succinate. ATP + L-Citrulline + L-Aspartate <=> AMP + Diphosphate + N-(L-Arginino)succinate (R01954, EC 6.3.4.5). Catalysed by argininosuccinate synthase: CPTA_01521.
N-(L-Arginino)succinate => Fumarate. N-(L-Arginino)succinate <=> Fumarate + L-Arginine (R01086, EC 4.3.2.1). Catalysed by argininosuccinate lyase: CPTA_01522.

The pathway described above: Alanine, aspartate and glutamate metabolism - Corynebacterium pseudotuberculosis 48252
KEGG pathway cpse00250
Class: Metabolism > Amino acid metabolism
